L-methionine biosynthesis I in an organism or community that the file does not name
Subsystem of GCA_900200035.1 (dienerlab/2026_strain_course), a genome-scale metabolic model of an organism or community that the file does not name. It holds 20 reactions and 13 genes.

- Succinyl-CoA + L-Homoserine -> CoA + O-Succinyl-L-homoserine in the cytosol. Succinyl-CoA:L-homoserine O-succinyltransferase (EC 2.3.1.46), encoded by FZTC01000009_1_3. KEGG R01777; MetaNetX MNXR100741.
- H+ + Succinate + Cystathionine <-> L-Cysteine + O-Succinyl-L-homoserine in the cytosol. O-Succinyl-L-homoserine succinate-lyase (adding cysteine) (EC 2.5.1.48), encoded by FZTC01000006_1_71 or FZTC01000019_1_689 or FZTC01000034_1_157. KEGG R02508; MetaNetX MNXR107552.
- H2O + L-Cysteine -> H+ + NH3 + Pyruvate + H2S in the cytosol. L-Cysteine hydrogen-sulfide-lyase (deaminating; pyruvate-forming) (EC 4.4.1.13), encoded by FZTC01000006_1_71 or FZTC01000014_1_9 or FZTC01000015_1_237 or FZTC01000019_1_606 or FZTC01000019_1_687 or FZTC01000019_1_689 or FZTC01000022_1_288 or FZTC01000022_1_297 or FZTC01000034_1_157. KEGG R00782; MetaNetX MNXR96994.
- H2O + L-Cystine <-> NH3 + Pyruvate + Thiocysteine in the cytosol. L-Cystine L-Cysteine-lyase (deaminating) (EC 4.4.1.13), encoded by FZTC01000006_1_71 or FZTC01000014_1_9 or FZTC01000015_1_237 or FZTC01000019_1_606 or FZTC01000019_1_687 or FZTC01000019_1_689 or FZTC01000022_1_288 or FZTC01000022_1_297 or FZTC01000034_1_157. KEGG R02408; MetaNetX MNXR96943.
- H2S + O-Succinyl-L-homoserine <-> Succinate + Homocysteine in the cytosol. O4-succinyl-L-homoserine:hydrogen sulfide S-(3-amino-3-carboxypropyl)transferase (EC 2.5.1.48), encoded by FZTC01000006_1_71 or FZTC01000019_1_689 or FZTC01000034_1_157. KEGG R01288; MetaNetX MNXR104382.
- Selenocysteine + O-Succinylhomoserine <-> H+ + Succinate + Selenocystathionine in the cytosol. O4-succinyl-L-homoserine:L-selenocysteine Se-(3-amino-3-carboxypropyl)transferase (EC 2.5.1.48), encoded by FZTC01000006_1_71 or FZTC01000019_1_689 or FZTC01000034_1_157.
- L-Cysteine + O-Succinyl-L-homoserine <-> H+ + Succinate + (2R)-2-azaniumyl-4-{[(2R)-2-azaniumyl-2-carboxylatoethyl]sulfanyl}butanoate in the cytosol. O-Succinyl-L-homoserine succinate-lyase (adding cysteine) (EC 2.5.1.48), encoded by FZTC01000006_1_71 or FZTC01000019_1_689 or FZTC01000034_1_157.
- H2O + (2R)-2-azaniumyl-4-{[(2R)-2-azaniumyl-2-carboxylatoethyl]sulfanyl}butanoate -> NH3 + Pyruvate + Homocysteine in the cytosol. L-cystathionine L-homocysteine-lyase (deaminating; pyruvate-forming) (EC 4.4.1.13), encoded by FZTC01000006_1_71 or FZTC01000019_1_606 or FZTC01000019_1_689 or FZTC01000034_1_157 or FZTC01000034_1_172.
- Homocysteine + 5-Methyltetrahydrofolate -> L-Methionine + Tetrahydrofolate in the cytosol. 5-Methyltetrahydrofolate:L-homocysteine S-methyltransferase (EC 2.1.1.13), encoded by FZTC01000009_1_9. KEGG R00946; MetaNetX MNXR101481.
- Homocysteine + 5-Methyltetrahydropteroyltri-L-glutamate -> L-Methionine + Tetrahydropteroyltri-L-glutamate in the cytosol. 5-Methyltetrahydropteroyltri-L-glutamate:L-homocysteine S-methyltransferase (EC 2.1.1.14), encoded by FZTC01000007_1_66. KEGG R04405; MetaNetX MNXR101555.
- 5-Methyltetrahydropteroyltri-L-glutamate + Selenohomocysteine <-> Tetrahydropteroyltri-L-glutamate + Selenomethionine in the cytosol. 5-methyltetrahydropteroyltri-L-glutamate:L-selenohomocysteine Se-methyltransferase (EC 2.1.1.13), encoded by FZTC01000007_1_66 or FZTC01000009_1_9.
- H2O + Selenocystathionine -> NH3 + Pyruvate + Selenohomocysteine in the cytosol. Selenocystathionine L-homocysteine-lyase (deaminating) (EC 4.4.1.13), encoded by FZTC01000006_1_71 or FZTC01000019_1_606 or FZTC01000019_1_689 or FZTC01000034_1_157 or FZTC01000034_1_172. KEGG R04941; MetaNetX MNXR104316.
- Selenocysteine + O-Acetylhomoserine <-> H+ + Acetate + Selenocystathionine in the cytosol. O-Acetylhomoserine succinate-lyase (adding cysteine) (EC 2.5.1.48), encoded by FZTC01000006_1_71 or FZTC01000019_1_689 or FZTC01000034_1_157.
- O-Acetyl-L-homoserine + L-Cysteine <-> H+ + Acetate + Cystathionine in the cytosol. O-Acetyl-L-homoserine succinate-lyase (adding cysteine) (EC 2.5.1.48), encoded by FZTC01000006_1_71 or FZTC01000019_1_689 or FZTC01000034_1_157.
- H2O + Cystathionine -> NH3 + Pyruvate + Homocysteine in the cytosol. Cystathionine L-homocysteine-lyase (deaminating) (EC 4.4.1.13), encoded by FZTC01000006_1_71 or FZTC01000019_1_606 or FZTC01000019_1_689 or FZTC01000034_1_157 or FZTC01000034_1_172.
- Selenocysteine + O-Phosphorylhomoserine <-> Phosphate + H+ + Selenocystathionine in the cytosol. O-phosphorylhomoserine:selenocysteine Se-(3-amino-3-carboxypropyl)transferase (EC 2.5.1.48), encoded by FZTC01000006_1_71 or FZTC01000019_1_689 or FZTC01000034_1_157. KEGG R04944; MetaNetX MNXR109239.
- MTTL + O-Succinyl-L-homoserine -> H+ + L-Methionine + Succinate in the cytosol. O-succinylhomoserine lyase (methanethiol) (EC 2.5.1.48), encoded by FZTC01000006_1_71 or FZTC01000019_1_689 or FZTC01000034_1_157.
- H2O + H+ + S-Alkyl-L-cysteine -> NH3 + Pyruvate + Alkyl thiol in the cytosol. S-Alkyl-L-cysteine alkylthiol-lyase (deaminating) (EC 4.4.1.13), encoded by FZTC01000006_1_71 or FZTC01000019_1_606 or FZTC01000019_1_689 or FZTC01000034_1_157 or FZTC01000034_1_172. KEGG R02953; MetaNetX MNXR107849.
- H2O + H+ + S-Aryl-L-cysteine -> NH3 + Pyruvate + RSH in the cytosol. RS-CH2-CH(NH3+)COO- thiol-lyase (deaminating) (EC 4.4.1.13), encoded by FZTC01000006_1_71 or FZTC01000019_1_606 or FZTC01000019_1_689 or FZTC01000034_1_157 or FZTC01000034_1_172. KEGG R03528; MetaNetX MNXR108231.
- O-Phospho-L-homoserine + Selenocysteine -> Phosphate + Selenocystathionine in the cytosol. O-phosphorylhomoserine:selenocysteine Se-(3-amino-3-carboxypropyl)transferase (EC 2.5.1.48), encoded by FZTC01000006_1_71 or FZTC01000019_1_689 or FZTC01000034_1_157.

Genes: FZTC01000006_1_71, FZTC01000014_1_9, FZTC01000015_1_237, FZTC01000019_1_606, FZTC01000019_1_687, FZTC01000019_1_689, FZTC01000022_1_288, FZTC01000022_1_297, FZTC01000034_1_157, FZTC01000009_1_9, FZTC01000034_1_172, FZTC01000009_1_3, FZTC01000007_1_66